# Cardiolipin Biosynthesis CL(a-15:0/18:0/18:2(9Z,11Z)/24:0) (SMP0320104)

Organism: Mus musculus
Category: Metabolite Pathway / Metabolic

## Reactions among these elements
1. Dihydroxyacetone phosphate + NADH => Glycerol 3-phosphate + NAD; enzyme: Glycerol-3-phosphate dehydrogenase [NAD(+)], cytoplasmic (Gpd1)

## Proteins
Glycerol-3-phosphate dehydrogenase [NAD(+)], cytoplasmic (Gpd1, P13707); Glycerol-3-phosphate dehydrogenase [NAD(+)], cytoplasmic (Gpd1, Q5DTS5); 1-Acyl-sn-glycerol-3-phosphate acyltransferase epsilon (Agpat5, Q9D1E8); 1-acyl-sn-glycerol-3-phosphate acyltransferase epsilon (Agpat5, Q8CGN6); Phosphatidate cytidylyltransferase 2 (Cds2, Q99L43); Phosphatidate cytidylyltransferase 2 (Cds2, Q6NSU1); CDP-diacylglycerol--glycerol-3-phosphate 3-phosphatidyltransferase, mitochondrial (Pgs1, Q8BHF7); CDP-diacylglycerol--glycerol-3-phosphate 3-phosphatidyltransferase, mitochondrial (Pgs1, Q8R4R7); Phosphatidylglycerophosphatase and protein-tyrosine phosphatase 1 (Ptpmt1, Q66GT5); Phosphatidylglycerophosphatase and protein-tyrosine phosphatase 1 (Ptpmt1, Q9D622); Glycerol-3-phosphate acyltransferase; Cardiolipin synthase

## Genes in the diagram
Gpam, Crls1

## Metabolites
Anteisopentadecanoyl-CoA; Coenzyme A; Cytidine monophosphate; Cytidine triphosphate; Dihydroxyacetone phosphate; Glycerol 3-phosphate; Hydrogen Ion; NAD; NADH; PG(16:0/16:0); Phosphate; Pyrophosphate; Stearoyl-CoA; Water

## Summary
Cardiolipin (CL) is an important component of the inner mitochondrial membrane where it constitutes about 20% of the total lipid composition. It is essential for the optimal function of numerous enzymes that are involved in mitochondrial energy metabolism (Wikipedia). Cardiolipin biosynthesis occurs mainly in the mitochondria, but there also exists an alternative synthesis route for CDP-diacylglycerol that takes place in the endoplasmic reticulum. This second route may supplement this pathway. All membrane-localized enzymes are coloured dark green in the image. First, dihydroxyacetone phosphate (or glycerone phosphate) from glycolysis is used by the cytosolic enzyme glycerol-3-phosphate dehydrogenase [NAD(+)] to synthesize sn-glycerol 3-phosphate. Second, the mitochondrial outer membrane enzyme glycerol-3-phosphate acyltransferase esterifies an acyl-group to the sn-1 position of sn-glycerol 3-phosphate to form 1-acyl-sn-glycerol 3-phosphate (lysophosphatidic acid or LPA). Third, the enzyme 1-acyl-sn-glycerol-3-phosphate acyltransferase converts LPA into phosphatidic acid (PA or 1,2-diacyl-sn-glycerol 3-phosphate) by esterifying an acyl-group to the sn-2 position of the glycerol backbone. PA is then transferred to the inner mitochondrial membrane to continue cardiolipin synthesis. Fourth, magnesium-dependent phosphatidate cytidylyltransferase catalyzes the conversion of PA into CDP-diacylglycerol. Fifth, CDP-diacylglycerol--glycerol-3-phosphate 3-phosphatidyltransferase synthesizes phosphatidylglycerophosphate (PGP). Sixth, phosphatidylglycerophosphatase and protein-tyrosine phosphatase dephosphorylates PGP to form phosphatidylglycerol (PG). Last, cardiolipin synthase catalyzes the synthesis of cardiolipin by transferring a phosphatidyl group from a second CDP-diacylglycerol to PG. It requires a divalent metal cation cofactor.

## References
PMID 3027100, PMID 3755721, PMID 3015943, PMID 1721057, PMID 16682971, PMID 16141072